Fatty acid oxidation in Staphylococcus aureus M0306
Subsystem of AGORA2 Staphylococcus aureus M0306, a genome-scale metabolic model of Staphylococcus aureus M0306, version 2.01. It holds 9 reactions and 8 genes.

- Acetyl-CoA + Butanoyl-CoA ⇌ 3-Oxohexanoyl-CoA + CoA in the cytosol. acetyl-CoA C-acyltransferase (butanoyl-CoA) (r) (EC 2.3.1.16), encoded by (UGQ_RS06570 or UGQ_RS05570 or UGQ_RS04970) or (UGQ_RS06570 or UGQ_RS05570). MetaNetX MNXR343.
- Acetyl-CoA + Hexanoyl-CoA (n-C6:0CoA) ⇌ 3-Oxooctanoyl-CoA + CoA in the cytosol. acetyl-CoA C-acyltransferase (hexanoyl-CoA) (r) (EC 2.3.1.16), encoded by UGQ_RS06570 or UGQ_RS05570 or UGQ_RS04970. MetaNetX MNXR344.
- Acetyl-CoA + Octanoyl-CoA (n-C8:0CoA) ⇌ 3-Oxodecanoyl-CoA + CoA in the cytosol. acetyl-CoA C-acyltransferase (octanoyl-CoA) (r) (EC 2.3.1.16), encoded by UGQ_RS05570 or UGQ_RS06570 or UGQ_RS04970. MetaNetX MNXR345.
- Acetyl-CoA + Decanoyl-CoA (n-C10:0CoA) ⇌ 3-Oxododecanoyl-CoA + CoA in the cytosol. acetyl-CoA C-acyltransferase (decanoyl-CoA) (r) (EC 2.3.1.16), encoded by UGQ_RS06570 or UGQ_RS05570 or UGQ_RS04970. MetaNetX MNXR346.
- Acetyl-CoA + Dodecanoyl-CoA (n-C12:0CoA) ⇌ 3-Oxotetradecanoyl-CoA + CoA in the cytosol. acetyl-CoA C-acyltransferase (dodecanoyl-CoA) (r) (EC 2.3.1.16), encoded by UGQ_RS04970 or UGQ_RS06570 or UGQ_RS05570. MetaNetX MNXR347.
- Acetyl-CoA + Tetradecanoyl-CoA (n-C14:0CoA) ⇌ 3-oxopalmitoyl-CoA(4-) + CoA in the cytosol. acetyl-CoA C-acyltransferase (tetradecanoyl-CoA) (r) (EC 2.3.1.16), encoded by UGQ_RS06570 or UGQ_RS05570 or UGQ_RS04970. MetaNetX MNXR348.
- Acetyl-CoA + ATP + Bicarbonate → ADP + H+ + Malonyl-CoA + phosphate in the cytosol. Acetyl Coenzyme A Carboxylase (EC 6.4.1.2), encoded by UGQ_RS11915 or UGQ_RS11920. Rhea 11311; KEGG R00742; MetaNetX MNXR95219.
- acyl carrier protein + Malonyl-CoA ⇌ CoA + Malonyl-[acyl-carrier protein] in the cytosol. Malonyl Coenzyme A-Acp Transacylase (EC 2.3.1.85), encoded by UGQ_RS10070. MetaNetX MNXR35619.
- acyl carrier protein + Acetyl-CoA ⇌ Acetyl-ACP + CoA in the cytosol. Acetyl Coenzyme A Acp Transacylase (EC 2.3.1.38), encoded by UGQ_RS08540 and UGQ_RS08535. MetaNetX MNXR35617.